One subsystem of Pre-synaptic neuron GSMM (SchroederLabWSU/ecMMU1868-TPS), a genome-scale metabolic model of Mus musculus: 1091 reactions and 60 genes (part 7 of 7).

reaction | equation | compartment | EC | gene rule | PMID
Long-Chain-Fatty-Acid Coenzyme A Ligase | 11Z,14Z,17Z-Eicosatrienoic Acid [endoplasmic_reticulum] + ATP [endoplasmic_reticulum] + CoA [endoplasmic_reticulum] + 1.50764 prot_Q9QUJ7 [cytoplasm] -> 11Z,14Z,17Z-Eicosatrienoyl Coenzyme A [endoplasmic_reticulum] + AMP [endoplasmic_reticulum] + Diphosphate [endoplasmic_reticulum] | several | - | Acsl4 | -
Long-Chain-Fatty-Acid Coenzyme A Ligase | 11Z,14Z,17Z-Eicosatrienoic Acid [endoplasmic_reticulum] + ATP [endoplasmic_reticulum] + CoA [endoplasmic_reticulum] + 386.645 prot_D3YZ56 [cytoplasm] -> 11Z,14Z,17Z-Eicosatrienoyl Coenzyme A [endoplasmic_reticulum] + AMP [endoplasmic_reticulum] + Diphosphate [endoplasmic_reticulum] | several | - | Acsbg1 | -
Long-Chain-Fatty-Acid Coenzyme A Ligase | 11Z,14Z,17Z-Eicosatrienoic Acid [endoplasmic_reticulum] + ATP [endoplasmic_reticulum] + CoA [endoplasmic_reticulum] + 5.75223 prot_D3Z4I4 [cytoplasm] -> 11Z,14Z,17Z-Eicosatrienoyl Coenzyme A [endoplasmic_reticulum] + AMP [endoplasmic_reticulum] + Diphosphate [endoplasmic_reticulum] | several | - | Acsl3 | -
Long-Chain-Fatty-Acid Coenzyme A Ligase | 11Z,14Z,17Z-Eicosatrienoic Acid [endoplasmic_reticulum] + ATP [endoplasmic_reticulum] + CoA [endoplasmic_reticulum] + 11.5556 prot_Q2XU92 [cytoplasm] -> 11Z,14Z,17Z-Eicosatrienoyl Coenzyme A [endoplasmic_reticulum] + AMP [endoplasmic_reticulum] + Diphosphate [endoplasmic_reticulum] | several | - | Acsbg2 | -
Long-Chain-Fatty-Acid Coenzyme A Ligase | 11Z,14Z,17Z-Eicosatrienoic Acid [endoplasmic_reticulum] + ATP [endoplasmic_reticulum] + CoA [endoplasmic_reticulum] + 4.78545 prot_O35488 [cytoplasm] -> 11Z,14Z,17Z-Eicosatrienoyl Coenzyme A [endoplasmic_reticulum] + AMP [endoplasmic_reticulum] + Diphosphate [endoplasmic_reticulum] | several | - | Slc27a2 | -
Long-Chain-Fatty-Acid Coenzyme A Ligase | 11Z,14Z,17Z-Eicosatrienoic Acid [endoplasmic_reticulum] + ATP [endoplasmic_reticulum] + CoA [endoplasmic_reticulum] + 0.00151309 prot_A0A1B0GRS8 [cytoplasm] -> 11Z,14Z,17Z-Eicosatrienoyl Coenzyme A [endoplasmic_reticulum] + AMP [endoplasmic_reticulum] + Diphosphate [endoplasmic_reticulum] | several | - | Acsl1 | -
Long-Chain-Fatty-Acid Coenzyme A Ligase | 11Z,14Z,17Z-Eicosatrienoic Acid [endoplasmic_reticulum] + ATP [endoplasmic_reticulum] + CoA [endoplasmic_reticulum] + 2.75668 prot_B1ARG5 [cytoplasm] -> 11Z,14Z,17Z-Eicosatrienoyl Coenzyme A [endoplasmic_reticulum] + AMP [endoplasmic_reticulum] + Diphosphate [endoplasmic_reticulum] | several | - | Acsl6 | -
Long-Chain-Fatty-Acid Coenzyme A Ligase | 11Z,14Z,17Z-Eicosatrienoic Acid [endoplasmic_reticulum] + ATP [endoplasmic_reticulum] + CoA [endoplasmic_reticulum] + 2457.99 prot_A0A286YCF3 [cytoplasm] -> 11Z,14Z,17Z-Eicosatrienoyl Coenzyme A [endoplasmic_reticulum] + AMP [endoplasmic_reticulum] + Diphosphate [endoplasmic_reticulum] | several | - | Acsl5 | -
Long-Chain-Fatty-Acid Coenzyme A Ligase | 13Z,16Z,19Z-Docosatrienoic Acid [endoplasmic_reticulum] + ATP [endoplasmic_reticulum] + CoA [endoplasmic_reticulum] + 1.50764 prot_Q9QUJ7 [cytoplasm] -> 13Z,16Z,19Z-Docosatrienoyl Coenzyme A [endoplasmic_reticulum] + AMP [endoplasmic_reticulum] + Diphosphate [endoplasmic_reticulum] | several | - | Acsl4 | -
Long-Chain-Fatty-Acid Coenzyme A Ligase | 13Z,16Z,19Z-Docosatrienoic Acid [endoplasmic_reticulum] + ATP [endoplasmic_reticulum] + CoA [endoplasmic_reticulum] + 386.645 prot_D3YZ56 [cytoplasm] -> 13Z,16Z,19Z-Docosatrienoyl Coenzyme A [endoplasmic_reticulum] + AMP [endoplasmic_reticulum] + Diphosphate [endoplasmic_reticulum] | several | - | Acsbg1 | -
Long-Chain-Fatty-Acid Coenzyme A Ligase | 13Z,16Z,19Z-Docosatrienoic Acid [endoplasmic_reticulum] + ATP [endoplasmic_reticulum] + CoA [endoplasmic_reticulum] + 6.40534 prot_D3Z4I4 [cytoplasm] -> 13Z,16Z,19Z-Docosatrienoyl Coenzyme A [endoplasmic_reticulum] + AMP [endoplasmic_reticulum] + Diphosphate [endoplasmic_reticulum] | several | - | Acsl3 | -
Long-Chain-Fatty-Acid Coenzyme A Ligase | 13Z,16Z,19Z-Docosatrienoic Acid [endoplasmic_reticulum] + ATP [endoplasmic_reticulum] + CoA [endoplasmic_reticulum] + 12.4603 prot_Q2XU92 [cytoplasm] -> 13Z,16Z,19Z-Docosatrienoyl Coenzyme A [endoplasmic_reticulum] + AMP [endoplasmic_reticulum] + Diphosphate [endoplasmic_reticulum] | several | - | Acsbg2 | -
Long-Chain-Fatty-Acid Coenzyme A Ligase | 13Z,16Z,19Z-Docosatrienoic Acid [endoplasmic_reticulum] + ATP [endoplasmic_reticulum] + CoA [endoplasmic_reticulum] + 4.92112 prot_O35488 [cytoplasm] -> 13Z,16Z,19Z-Docosatrienoyl Coenzyme A [endoplasmic_reticulum] + AMP [endoplasmic_reticulum] + Diphosphate [endoplasmic_reticulum] | several | - | Slc27a2 | -
Long-Chain-Fatty-Acid Coenzyme A Ligase | 13Z,16Z,19Z-Docosatrienoic Acid [endoplasmic_reticulum] + ATP [endoplasmic_reticulum] + CoA [endoplasmic_reticulum] + 0.00151309 prot_A0A1B0GRS8 [cytoplasm] -> 13Z,16Z,19Z-Docosatrienoyl Coenzyme A [endoplasmic_reticulum] + AMP [endoplasmic_reticulum] + Diphosphate [endoplasmic_reticulum] | several | - | Acsl1 | -
Long-Chain-Fatty-Acid Coenzyme A Ligase | 13Z,16Z,19Z-Docosatrienoic Acid [endoplasmic_reticulum] + ATP [endoplasmic_reticulum] + CoA [endoplasmic_reticulum] + 3.70824 prot_B1ARG5 [cytoplasm] -> 13Z,16Z,19Z-Docosatrienoyl Coenzyme A [endoplasmic_reticulum] + AMP [endoplasmic_reticulum] + Diphosphate [endoplasmic_reticulum] | several | - | Acsl6 | -
Long-Chain-Fatty-Acid Coenzyme A Ligase | 13Z,16Z,19Z-Docosatrienoic Acid [endoplasmic_reticulum] + ATP [endoplasmic_reticulum] + CoA [endoplasmic_reticulum] + 2457.99 prot_A0A286YCF3 [cytoplasm] -> 13Z,16Z,19Z-Docosatrienoyl Coenzyme A [endoplasmic_reticulum] + AMP [endoplasmic_reticulum] + Diphosphate [endoplasmic_reticulum] | several | - | Acsl5 | -
Long-Chain-Fatty-Acid Coenzyme A Ligase | ATP [endoplasmic_reticulum] + CoA [endoplasmic_reticulum] + Dihomo-Gamma-Linolenate [endoplasmic_reticulum] + 1.50764 prot_Q9QUJ7 [cytoplasm] -> AMP [endoplasmic_reticulum] + Dihomo-Gamma-Linolenyl Coenzyme A [endoplasmic_reticulum] + Diphosphate [endoplasmic_reticulum] | several | - | Acsl4 | -
Long-Chain-Fatty-Acid Coenzyme A Ligase | ATP [endoplasmic_reticulum] + CoA [endoplasmic_reticulum] + Dihomo-Gamma-Linolenate [endoplasmic_reticulum] + 287.222 prot_D3YZ56 [cytoplasm] -> AMP [endoplasmic_reticulum] + Dihomo-Gamma-Linolenyl Coenzyme A [endoplasmic_reticulum] + Diphosphate [endoplasmic_reticulum] | several | - | Acsbg1 | -
Long-Chain-Fatty-Acid Coenzyme A Ligase | ATP [endoplasmic_reticulum] + CoA [endoplasmic_reticulum] + Dihomo-Gamma-Linolenate [endoplasmic_reticulum] + 4.08472 prot_D3Z4I4 [cytoplasm] -> AMP [endoplasmic_reticulum] + Dihomo-Gamma-Linolenyl Coenzyme A [endoplasmic_reticulum] + Diphosphate [endoplasmic_reticulum] | several | - | Acsl3 | -
Long-Chain-Fatty-Acid Coenzyme A Ligase | ATP [endoplasmic_reticulum] + CoA [endoplasmic_reticulum] + Dihomo-Gamma-Linolenate [endoplasmic_reticulum] + 9.7044 prot_Q2XU92 [cytoplasm] -> AMP [endoplasmic_reticulum] + Dihomo-Gamma-Linolenyl Coenzyme A [endoplasmic_reticulum] + Diphosphate [endoplasmic_reticulum] | several | - | Acsbg2 | -
Long-Chain-Fatty-Acid Coenzyme A Ligase | ATP [endoplasmic_reticulum] + CoA [endoplasmic_reticulum] + Dihomo-Gamma-Linolenate [endoplasmic_reticulum] + 3.90497 prot_O35488 [cytoplasm] -> AMP [endoplasmic_reticulum] + Dihomo-Gamma-Linolenyl Coenzyme A [endoplasmic_reticulum] + Diphosphate [endoplasmic_reticulum] | several | - | Slc27a2 | -
Long-Chain-Fatty-Acid Coenzyme A Ligase | ATP [endoplasmic_reticulum] + CoA [endoplasmic_reticulum] + Dihomo-Gamma-Linolenate [endoplasmic_reticulum] + 0.00151309 prot_A0A1B0GRS8 [cytoplasm] -> AMP [endoplasmic_reticulum] + Dihomo-Gamma-Linolenyl Coenzyme A [endoplasmic_reticulum] + Diphosphate [endoplasmic_reticulum] | several | - | Acsl1 | -
Long-Chain-Fatty-Acid Coenzyme A Ligase | ATP [endoplasmic_reticulum] + CoA [endoplasmic_reticulum] + Dihomo-Gamma-Linolenate [endoplasmic_reticulum] + 2.1606 prot_B1ARG5 [cytoplasm] -> AMP [endoplasmic_reticulum] + Dihomo-Gamma-Linolenyl Coenzyme A [endoplasmic_reticulum] + Diphosphate [endoplasmic_reticulum] | several | - | Acsl6 | -
Long-Chain-Fatty-Acid Coenzyme A Ligase | ATP [endoplasmic_reticulum] + CoA [endoplasmic_reticulum] + Dihomo-Gamma-Linolenate [endoplasmic_reticulum] + 2457.99 prot_A0A286YCF3 [cytoplasm] -> AMP [endoplasmic_reticulum] + Dihomo-Gamma-Linolenyl Coenzyme A [endoplasmic_reticulum] + Diphosphate [endoplasmic_reticulum] | several | - | Acsl5 | -
Long-Chain-Fatty-Acid Coenzyme A Ligase | Adrenic Acid [endoplasmic_reticulum] + ATP [endoplasmic_reticulum] + CoA [endoplasmic_reticulum] + 1.50764 prot_Q9QUJ7 [cytoplasm] -> Adrenoyl Coenzyme A [endoplasmic_reticulum] + AMP [endoplasmic_reticulum] + Diphosphate [endoplasmic_reticulum] | several | - | Acsl4 | -
Long-Chain-Fatty-Acid Coenzyme A Ligase | Adrenic Acid [endoplasmic_reticulum] + ATP [endoplasmic_reticulum] + CoA [endoplasmic_reticulum] + 84.8336 prot_D3YZ56 [cytoplasm] -> Adrenoyl Coenzyme A [endoplasmic_reticulum] + AMP [endoplasmic_reticulum] + Diphosphate [endoplasmic_reticulum] | several | - | Acsbg1 | -
Long-Chain-Fatty-Acid Coenzyme A Ligase | Adrenic Acid [endoplasmic_reticulum] + ATP [endoplasmic_reticulum] + CoA [endoplasmic_reticulum] + 3.20992 prot_D3Z4I4 [cytoplasm] -> Adrenoyl Coenzyme A [endoplasmic_reticulum] + AMP [endoplasmic_reticulum] + Diphosphate [endoplasmic_reticulum] | several | - | Acsl3 | -
Long-Chain-Fatty-Acid Coenzyme A Ligase | Adrenic Acid [endoplasmic_reticulum] + ATP [endoplasmic_reticulum] + CoA [endoplasmic_reticulum] + 8.35627 prot_Q2XU92 [cytoplasm] -> Adrenoyl Coenzyme A [endoplasmic_reticulum] + AMP [endoplasmic_reticulum] + Diphosphate [endoplasmic_reticulum] | several | - | Acsbg2 | -
Long-Chain-Fatty-Acid Coenzyme A Ligase | Adrenic Acid [endoplasmic_reticulum] + ATP [endoplasmic_reticulum] + CoA [endoplasmic_reticulum] + 2.55936 prot_O35488 [cytoplasm] -> Adrenoyl Coenzyme A [endoplasmic_reticulum] + AMP [endoplasmic_reticulum] + Diphosphate [endoplasmic_reticulum] | several | - | Slc27a2 | -
Long-Chain-Fatty-Acid Coenzyme A Ligase | Adrenic Acid [endoplasmic_reticulum] + ATP [endoplasmic_reticulum] + CoA [endoplasmic_reticulum] + 0.00138183 prot_A0A1B0GRS8 [cytoplasm] -> Adrenoyl Coenzyme A [endoplasmic_reticulum] + AMP [endoplasmic_reticulum] + Diphosphate [endoplasmic_reticulum] | several | - | Acsl1 | -
Long-Chain-Fatty-Acid Coenzyme A Ligase | Adrenic Acid [endoplasmic_reticulum] + ATP [endoplasmic_reticulum] + CoA [endoplasmic_reticulum] + 1.84013 prot_B1ARG5 [cytoplasm] -> Adrenoyl Coenzyme A [endoplasmic_reticulum] + AMP [endoplasmic_reticulum] + Diphosphate [endoplasmic_reticulum] | several | - | Acsl6 | -
Long-Chain-Fatty-Acid Coenzyme A Ligase | Adrenic Acid [endoplasmic_reticulum] + ATP [endoplasmic_reticulum] + CoA [endoplasmic_reticulum] + 2184.88 prot_A0A286YCF3 [cytoplasm] -> Adrenoyl Coenzyme A [endoplasmic_reticulum] + AMP [endoplasmic_reticulum] + Diphosphate [endoplasmic_reticulum] | several | - | Acsl5 | -
Long-Chain-Fatty-Acid Coenzyme A Ligase | ATP [endoplasmic_reticulum] + CoA [endoplasmic_reticulum] + 1.50764 prot_Q9QUJ7 [cytoplasm] + 9Z,12Z,15Z,18Z-Tetracosatetraenoic Acid [endoplasmic_reticulum] -> AMP [endoplasmic_reticulum] + Diphosphate [endoplasmic_reticulum] + (9Z,12Z,15Z,18Z)-Tetracosatetraenoyl Coenzyme A [endoplasmic_reticulum] | several | - | Acsl4 | -
Long-Chain-Fatty-Acid Coenzyme A Ligase | ATP [endoplasmic_reticulum] + CoA [endoplasmic_reticulum] + 137.709 prot_D3YZ56 [cytoplasm] + 9Z,12Z,15Z,18Z-Tetracosatetraenoic Acid [endoplasmic_reticulum] -> AMP [endoplasmic_reticulum] + Diphosphate [endoplasmic_reticulum] + (9Z,12Z,15Z,18Z)-Tetracosatetraenoyl Coenzyme A [endoplasmic_reticulum] | several | - | Acsbg1 | -
Long-Chain-Fatty-Acid Coenzyme A Ligase | ATP [endoplasmic_reticulum] + CoA [endoplasmic_reticulum] + 3.63427 prot_D3Z4I4 [cytoplasm] + 9Z,12Z,15Z,18Z-Tetracosatetraenoic Acid [endoplasmic_reticulum] -> AMP [endoplasmic_reticulum] + Diphosphate [endoplasmic_reticulum] + (9Z,12Z,15Z,18Z)-Tetracosatetraenoyl Coenzyme A [endoplasmic_reticulum] | several | - | Acsl3 | -
Long-Chain-Fatty-Acid Coenzyme A Ligase | ATP [endoplasmic_reticulum] + CoA [endoplasmic_reticulum] + 8.83702 prot_Q2XU92 [cytoplasm] + 9Z,12Z,15Z,18Z-Tetracosatetraenoic Acid [endoplasmic_reticulum] -> AMP [endoplasmic_reticulum] + Diphosphate [endoplasmic_reticulum] + (9Z,12Z,15Z,18Z)-Tetracosatetraenoyl Coenzyme A [endoplasmic_reticulum] | several | - | Acsbg2 | -
Long-Chain-Fatty-Acid Coenzyme A Ligase | ATP [endoplasmic_reticulum] + CoA [endoplasmic_reticulum] + 3.06024 prot_O35488 [cytoplasm] + 9Z,12Z,15Z,18Z-Tetracosatetraenoic Acid [endoplasmic_reticulum] -> AMP [endoplasmic_reticulum] + Diphosphate [endoplasmic_reticulum] + (9Z,12Z,15Z,18Z)-Tetracosatetraenoyl Coenzyme A [endoplasmic_reticulum] | several | - | Slc27a2 | -
Long-Chain-Fatty-Acid Coenzyme A Ligase | ATP [endoplasmic_reticulum] + CoA [endoplasmic_reticulum] + 0.00151309 prot_A0A1B0GRS8 [cytoplasm] + 9Z,12Z,15Z,18Z-Tetracosatetraenoic Acid [endoplasmic_reticulum] -> AMP [endoplasmic_reticulum] + Diphosphate [endoplasmic_reticulum] + (9Z,12Z,15Z,18Z)-Tetracosatetraenoyl Coenzyme A [endoplasmic_reticulum] | several | - | Acsl1 | -
Long-Chain-Fatty-Acid Coenzyme A Ligase | ATP [endoplasmic_reticulum] + CoA [endoplasmic_reticulum] + 1.94602 prot_B1ARG5 [cytoplasm] + 9Z,12Z,15Z,18Z-Tetracosatetraenoic Acid [endoplasmic_reticulum] -> AMP [endoplasmic_reticulum] + Diphosphate [endoplasmic_reticulum] + (9Z,12Z,15Z,18Z)-Tetracosatetraenoyl Coenzyme A [endoplasmic_reticulum] | several | - | Acsl6 | -
Long-Chain-Fatty-Acid Coenzyme A Ligase | ATP [endoplasmic_reticulum] + CoA [endoplasmic_reticulum] + 2184.88 prot_A0A286YCF3 [cytoplasm] + 9Z,12Z,15Z,18Z-Tetracosatetraenoic Acid [endoplasmic_reticulum] -> AMP [endoplasmic_reticulum] + Diphosphate [endoplasmic_reticulum] + (9Z,12Z,15Z,18Z)-Tetracosatetraenoyl Coenzyme A [endoplasmic_reticulum] | several | - | Acsl5 | -
Long-Chain-Fatty-Acid Coenzyme A Ligase | ATP [endoplasmic_reticulum] + CoA [endoplasmic_reticulum] + (4Z,7Z,10Z,13Z,16Z)-Docosa-4,7,10,13,16-Pentaenoic Acid [endoplasmic_reticulum] + 0.953788 prot_Q9QUJ7 [cytoplasm] -> AMP [endoplasmic_reticulum] + (4Z,7Z,10Z,13Z,16Z)-Docosapentaenoyl Coenzyme A [endoplasmic_reticulum] + Diphosphate [endoplasmic_reticulum] | several | - | Acsl4 | -
Long-Chain-Fatty-Acid Coenzyme A Ligase | ATP [endoplasmic_reticulum] + CoA [endoplasmic_reticulum] + (4Z,7Z,10Z,13Z,16Z)-Docosa-4,7,10,13,16-Pentaenoic Acid [endoplasmic_reticulum] + 17.1549 prot_D3YZ56 [cytoplasm] -> AMP [endoplasmic_reticulum] + (4Z,7Z,10Z,13Z,16Z)-Docosapentaenoyl Coenzyme A [endoplasmic_reticulum] + Diphosphate [endoplasmic_reticulum] | several | - | Acsbg1 | -
Long-Chain-Fatty-Acid Coenzyme A Ligase | ATP [endoplasmic_reticulum] + CoA [endoplasmic_reticulum] + (4Z,7Z,10Z,13Z,16Z)-Docosa-4,7,10,13,16-Pentaenoic Acid [endoplasmic_reticulum] + 2.15774 prot_D3Z4I4 [cytoplasm] -> AMP [endoplasmic_reticulum] + (4Z,7Z,10Z,13Z,16Z)-Docosapentaenoyl Coenzyme A [endoplasmic_reticulum] + Diphosphate [endoplasmic_reticulum] | several | - | Acsl3 | -
Long-Chain-Fatty-Acid Coenzyme A Ligase | ATP [endoplasmic_reticulum] + CoA [endoplasmic_reticulum] + (4Z,7Z,10Z,13Z,16Z)-Docosa-4,7,10,13,16-Pentaenoic Acid [endoplasmic_reticulum] + 6.78036 prot_Q2XU92 [cytoplasm] -> AMP [endoplasmic_reticulum] + (4Z,7Z,10Z,13Z,16Z)-Docosapentaenoyl Coenzyme A [endoplasmic_reticulum] + Diphosphate [endoplasmic_reticulum] | several | - | Acsbg2 | -
Long-Chain-Fatty-Acid Coenzyme A Ligase | ATP [endoplasmic_reticulum] + CoA [endoplasmic_reticulum] + (4Z,7Z,10Z,13Z,16Z)-Docosa-4,7,10,13,16-Pentaenoic Acid [endoplasmic_reticulum] + 1.39533 prot_O35488 [cytoplasm] -> AMP [endoplasmic_reticulum] + (4Z,7Z,10Z,13Z,16Z)-Docosapentaenoyl Coenzyme A [endoplasmic_reticulum] + Diphosphate [endoplasmic_reticulum] | several | - | Slc27a2 | -
Long-Chain-Fatty-Acid Coenzyme A Ligase | ATP [endoplasmic_reticulum] + CoA [endoplasmic_reticulum] + (4Z,7Z,10Z,13Z,16Z)-Docosa-4,7,10,13,16-Pentaenoic Acid [endoplasmic_reticulum] + 0.000796242 prot_A0A1B0GRS8 [cytoplasm] -> AMP [endoplasmic_reticulum] + (4Z,7Z,10Z,13Z,16Z)-Docosapentaenoyl Coenzyme A [endoplasmic_reticulum] + Diphosphate [endoplasmic_reticulum] | several | - | Acsl1 | -
Long-Chain-Fatty-Acid Coenzyme A Ligase | ATP [endoplasmic_reticulum] + CoA [endoplasmic_reticulum] + (4Z,7Z,10Z,13Z,16Z)-Docosa-4,7,10,13,16-Pentaenoic Acid [endoplasmic_reticulum] + 1.29879 prot_B1ARG5 [cytoplasm] -> AMP [endoplasmic_reticulum] + (4Z,7Z,10Z,13Z,16Z)-Docosapentaenoyl Coenzyme A [endoplasmic_reticulum] + Diphosphate [endoplasmic_reticulum] | several | - | Acsl6 | -
Long-Chain-Fatty-Acid Coenzyme A Ligase | ATP [endoplasmic_reticulum] + CoA [endoplasmic_reticulum] + (4Z,7Z,10Z,13Z,16Z)-Docosa-4,7,10,13,16-Pentaenoic Acid [endoplasmic_reticulum] + 2184.88 prot_A0A286YCF3 [cytoplasm] -> AMP [endoplasmic_reticulum] + (4Z,7Z,10Z,13Z,16Z)-Docosapentaenoyl Coenzyme A [endoplasmic_reticulum] + Diphosphate [endoplasmic_reticulum] | several | - | Acsl5 | -
Long-Chain-Fatty-Acid Coenzyme A Ligase | 11Z,14Z-Eicosadienoic Acid [endoplasmic_reticulum] + ATP [endoplasmic_reticulum] + CoA [endoplasmic_reticulum] + 1.50764 prot_Q9QUJ7 [cytoplasm] -> (11Z,14Z)-Icosadienoyl Coenzyme A [endoplasmic_reticulum] + AMP [endoplasmic_reticulum] + Diphosphate [endoplasmic_reticulum] | several | - | Acsl4 | -
Long-Chain-Fatty-Acid Coenzyme A Ligase | 11Z,14Z-Eicosadienoic Acid [endoplasmic_reticulum] + ATP [endoplasmic_reticulum] + CoA [endoplasmic_reticulum] + 386.645 prot_D3YZ56 [cytoplasm] -> (11Z,14Z)-Icosadienoyl Coenzyme A [endoplasmic_reticulum] + AMP [endoplasmic_reticulum] + Diphosphate [endoplasmic_reticulum] | several | - | Acsbg1 | -
Long-Chain-Fatty-Acid Coenzyme A Ligase | 11Z,14Z-Eicosadienoic Acid [endoplasmic_reticulum] + ATP [endoplasmic_reticulum] + CoA [endoplasmic_reticulum] + 8.35428 prot_D3Z4I4 [cytoplasm] -> (11Z,14Z)-Icosadienoyl Coenzyme A [endoplasmic_reticulum] + AMP [endoplasmic_reticulum] + Diphosphate [endoplasmic_reticulum] | several | - | Acsl3 | -
Long-Chain-Fatty-Acid Coenzyme A Ligase | 11Z,14Z-Eicosadienoic Acid [endoplasmic_reticulum] + ATP [endoplasmic_reticulum] + CoA [endoplasmic_reticulum] + 12.6527 prot_Q2XU92 [cytoplasm] -> (11Z,14Z)-Icosadienoyl Coenzyme A [endoplasmic_reticulum] + AMP [endoplasmic_reticulum] + Diphosphate [endoplasmic_reticulum] | several | - | Acsbg2 | -
Long-Chain-Fatty-Acid Coenzyme A Ligase | 11Z,14Z-Eicosadienoic Acid [endoplasmic_reticulum] + ATP [endoplasmic_reticulum] + CoA [endoplasmic_reticulum] + 4.91815 prot_O35488 [cytoplasm] -> (11Z,14Z)-Icosadienoyl Coenzyme A [endoplasmic_reticulum] + AMP [endoplasmic_reticulum] + Diphosphate [endoplasmic_reticulum] | several | - | Slc27a2 | -
Long-Chain-Fatty-Acid Coenzyme A Ligase | 11Z,14Z-Eicosadienoic Acid [endoplasmic_reticulum] + ATP [endoplasmic_reticulum] + CoA [endoplasmic_reticulum] + 0.00151309 prot_A0A1B0GRS8 [cytoplasm] -> (11Z,14Z)-Icosadienoyl Coenzyme A [endoplasmic_reticulum] + AMP [endoplasmic_reticulum] + Diphosphate [endoplasmic_reticulum] | several | - | Acsl1 | -
Long-Chain-Fatty-Acid Coenzyme A Ligase | 11Z,14Z-Eicosadienoic Acid [endoplasmic_reticulum] + ATP [endoplasmic_reticulum] + CoA [endoplasmic_reticulum] + 7.79673 prot_B1ARG5 [cytoplasm] -> (11Z,14Z)-Icosadienoyl Coenzyme A [endoplasmic_reticulum] + AMP [endoplasmic_reticulum] + Diphosphate [endoplasmic_reticulum] | several | - | Acsl6 | -
Long-Chain-Fatty-Acid Coenzyme A Ligase | 11Z,14Z-Eicosadienoic Acid [endoplasmic_reticulum] + ATP [endoplasmic_reticulum] + CoA [endoplasmic_reticulum] + 2457.99 prot_A0A286YCF3 [cytoplasm] -> (11Z,14Z)-Icosadienoyl Coenzyme A [endoplasmic_reticulum] + AMP [endoplasmic_reticulum] + Diphosphate [endoplasmic_reticulum] | several | - | Acsl5 | -
Long-Chain-Fatty-Acid Coenzyme A Ligase | 13Z,16Z-Docosadienoic Acid [endoplasmic_reticulum] + ATP [endoplasmic_reticulum] + CoA [endoplasmic_reticulum] + 1.50764 prot_Q9QUJ7 [cytoplasm] -> 13Z,16Z-Docosadienoyl Coenzyme A [endoplasmic_reticulum] + AMP [endoplasmic_reticulum] + Diphosphate [endoplasmic_reticulum] | several | - | Acsl4 | -
Long-Chain-Fatty-Acid Coenzyme A Ligase | 13Z,16Z-Docosadienoic Acid [endoplasmic_reticulum] + ATP [endoplasmic_reticulum] + CoA [endoplasmic_reticulum] + 386.645 prot_D3YZ56 [cytoplasm] -> 13Z,16Z-Docosadienoyl Coenzyme A [endoplasmic_reticulum] + AMP [endoplasmic_reticulum] + Diphosphate [endoplasmic_reticulum] | several | - | Acsbg1 | -
Long-Chain-Fatty-Acid Coenzyme A Ligase | 13Z,16Z-Docosadienoic Acid [endoplasmic_reticulum] + ATP [endoplasmic_reticulum] + CoA [endoplasmic_reticulum] + 9.04839 prot_D3Z4I4 [cytoplasm] -> 13Z,16Z-Docosadienoyl Coenzyme A [endoplasmic_reticulum] + AMP [endoplasmic_reticulum] + Diphosphate [endoplasmic_reticulum] | several | - | Acsl3 | -
Long-Chain-Fatty-Acid Coenzyme A Ligase | 13Z,16Z-Docosadienoic Acid [endoplasmic_reticulum] + ATP [endoplasmic_reticulum] + CoA [endoplasmic_reticulum] + 12.344 prot_Q2XU92 [cytoplasm] -> 13Z,16Z-Docosadienoyl Coenzyme A [endoplasmic_reticulum] + AMP [endoplasmic_reticulum] + Diphosphate [endoplasmic_reticulum] | several | - | Acsbg2 | -
Long-Chain-Fatty-Acid Coenzyme A Ligase | 13Z,16Z-Docosadienoic Acid [endoplasmic_reticulum] + ATP [endoplasmic_reticulum] + CoA [endoplasmic_reticulum] + 5.04031 prot_O35488 [cytoplasm] -> 13Z,16Z-Docosadienoyl Coenzyme A [endoplasmic_reticulum] + AMP [endoplasmic_reticulum] + Diphosphate [endoplasmic_reticulum] | several | - | Slc27a2 | -
Long-Chain-Fatty-Acid Coenzyme A Ligase | 13Z,16Z-Docosadienoic Acid [endoplasmic_reticulum] + ATP [endoplasmic_reticulum] + CoA [endoplasmic_reticulum] + 0.00151309 prot_A0A1B0GRS8 [cytoplasm] -> 13Z,16Z-Docosadienoyl Coenzyme A [endoplasmic_reticulum] + AMP [endoplasmic_reticulum] + Diphosphate [endoplasmic_reticulum] | several | - | Acsl1 | -
Long-Chain-Fatty-Acid Coenzyme A Ligase | 13Z,16Z-Docosadienoic Acid [endoplasmic_reticulum] + ATP [endoplasmic_reticulum] + CoA [endoplasmic_reticulum] + 9.34967 prot_B1ARG5 [cytoplasm] -> 13Z,16Z-Docosadienoyl Coenzyme A [endoplasmic_reticulum] + AMP [endoplasmic_reticulum] + Diphosphate [endoplasmic_reticulum] | several | - | Acsl6 | -
Long-Chain-Fatty-Acid Coenzyme A Ligase | 13Z,16Z-Docosadienoic Acid [endoplasmic_reticulum] + ATP [endoplasmic_reticulum] + CoA [endoplasmic_reticulum] + 2457.99 prot_A0A286YCF3 [cytoplasm] -> 13Z,16Z-Docosadienoyl Coenzyme A [endoplasmic_reticulum] + AMP [endoplasmic_reticulum] + Diphosphate [endoplasmic_reticulum] | several | - | Acsl5 | -
2, 4-Dienoyl Coenzyme A Reductase (NADPH) | 2-Trans-Cis,Cis,Cis,Cis-4,8,11,14-Eicosapentaenoyl Coenzyme A [mitochondrion] + H+ [mitochondrion] + NADPH [mitochondrion] + 3.09874 prot_Q4FJK0 [cytoplasm] -> Trans-3-Cis-8,11,14-Eicosatetraenoyl Coenzyme A [mitochondrion] + NADP+ [mitochondrion] | several | - | Decr1 | -
Dodecenoyl Coenzyme A Isomerase | Trans-3-Cis-8,11,14-Eicosatetraenoyl Coenzyme A [mitochondrion] + 0.00205169 prot_O35459 [cytoplasm] -> Trans-2-Cis,Cis,Cis-8,11,14-Eicosatetraenoyl Coenzyme A [mitochondrion] | several | - | Ech1 | -
Enoyl Coenzyme A Hydratase | Trans-2-Cis,Cis,Cis-8,11,14-Eicosatetraenoyl Coenzyme A [mitochondrion] + H2O [mitochondrion] + 0.00405221 prot_Q8BMS1 [cytoplasm] -> 3(S)-Hydroxy-Dihomo-Gama-Linolenoyl Coenzyme A [mitochondrion] | several | - | Hadha | -
3-Hydroxyacyl Coenzyme A Dehydrogenase | 3(S)-Hydroxy-Dihomo-Gama-Linolenoyl Coenzyme A [mitochondrion] + NAD+ [mitochondrion] + 1.87659 prot_A2AFQ2 [cytoplasm] -> 3-Oxo-Dihomo-Gama-Linolenoyl Coenzyme A [mitochondrion] + H+ [mitochondrion] + NADH [mitochondrion] | several | - | Hsd17b10 | -
Acetyl Coenzyme A C-Acyltransferase | 3-Oxo-Dihomo-Gama-Linolenoyl Coenzyme A [mitochondrion] + CoA [mitochondrion] + 0.00405221 prot_Q8BMS1 [cytoplasm] -> Acetyl Coenzyme A [mitochondrion] + Gamma-Linolenoyl Coenzyme A [mitochondrion] | several | - | Hadha | -
Acetyl Coenzyme A C-Acyltransferase | 4Z,7Z,10Z-Hexadecatrienoyl Coenzyme A [mitochondrion] + Acetyl Coenzyme A [mitochondrion] + 0.00405221 prot_Q8BMS1 [cytoplasm] -> 3-Oxo-6Z,9Z,12Z-Octadecatrienoyl Coenzyme A [mitochondrion] + CoA [mitochondrion] | several | - | Hadha | -
3-Hydroxyacyl Coenzyme A Dehydrogenase (reversible) | 3-Oxo-6Z,9Z,12Z-Octadecatrienoyl Coenzyme A [mitochondrion] + H+ [mitochondrion] + NADH [mitochondrion] + 1.87659 prot_A2AFQ2 [cytoplasm] -> 3(S)-Hydroxy-6Z,9Z,12Z-Octadecatrienoyl Coenzyme A [mitochondrion] + NAD+ [mitochondrion] | several | - | Hsd17b10 | -
3-Hydroxyacyl Coenzyme A Dehydrogenase | 3(S)-Hydroxy-6Z,9Z,12Z-Octadecatrienoyl Coenzyme A [mitochondrion] + NAD+ [mitochondrion] + 1.87659 prot_A2AFQ2 [cytoplasm] -> 3-Oxo-6Z,9Z,12Z-Octadecatrienoyl Coenzyme A [mitochondrion] + H+ [mitochondrion] + NADH [mitochondrion] | several | - | Hsd17b10 | -
3-Hydroxyacyl Coenzyme A Dehydrogenase (reversible) | 3-Oxo-6Z,9Z,12Z-Octadecatrienoyl Coenzyme A [mitochondrion] + H+ [mitochondrion] + NADH [mitochondrion] + 0.00405221 prot_Q8BMS1 [cytoplasm] -> 3(S)-Hydroxy-6Z,9Z,12Z-Octadecatrienoyl Coenzyme A [mitochondrion] + NAD+ [mitochondrion] | several | - | Hadha | -
3-Hydroxyacyl Coenzyme A Dehydrogenase | 3(S)-Hydroxy-6Z,9Z,12Z-Octadecatrienoyl Coenzyme A [mitochondrion] + NAD+ [mitochondrion] + 0.00405221 prot_Q8BMS1 [cytoplasm] -> 3-Oxo-6Z,9Z,12Z-Octadecatrienoyl Coenzyme A [mitochondrion] + H+ [mitochondrion] + NADH [mitochondrion] | several | - | Hadha | -
3-Hydroxyacyl Coenzyme A Dehydrogenase (reversible) | 3-Oxo-6Z,9Z,12Z-Octadecatrienoyl Coenzyme A [mitochondrion] + H+ [mitochondrion] + NADH [mitochondrion] + 0.00526876 prot_Q61425 [cytoplasm] -> 3(S)-Hydroxy-6Z,9Z,12Z-Octadecatrienoyl Coenzyme A [mitochondrion] + NAD+ [mitochondrion] | several | - | Hadh | -
3-Hydroxyacyl Coenzyme A Dehydrogenase | 3(S)-Hydroxy-6Z,9Z,12Z-Octadecatrienoyl Coenzyme A [mitochondrion] + NAD+ [mitochondrion] + 0.00526876 prot_Q61425 [cytoplasm] -> 3-Oxo-6Z,9Z,12Z-Octadecatrienoyl Coenzyme A [mitochondrion] + H+ [mitochondrion] + NADH [mitochondrion] | several | - | Hadh | -
Acetyl Coenzyme A C-Acyltransferase (reversible) | 3-Oxo-6Z,9Z,12Z-Octadecatrienoyl Coenzyme A [mitochondrion] + CoA [mitochondrion] + 0.00405221 prot_Q8BMS1 [cytoplasm] -> 4Z,7Z,10Z-Hexadecatrienoyl Coenzyme A [mitochondrion] + Acetyl Coenzyme A [mitochondrion] | several | - | Hadha | -
Acetyl Coenzyme A C-Acyltransferase | 4Z,7Z,10Z-Hexadecatrienoyl Coenzyme A [mitochondrion] + Acetyl Coenzyme A [mitochondrion] + 0.408081 prot_A0A0G2JER1 [cytoplasm] -> 3-Oxo-6Z,9Z,12Z-Octadecatrienoyl Coenzyme A [mitochondrion] + CoA [mitochondrion] | several | - | Hadhb | -
Acetyl Coenzyme A C-Acyltransferase (reversible) | 3-Oxo-6Z,9Z,12Z-Octadecatrienoyl Coenzyme A [mitochondrion] + CoA [mitochondrion] + 0.673437 prot_A0A0G2JER1 [cytoplasm] -> 4Z,7Z,10Z-Hexadecatrienoyl Coenzyme A [mitochondrion] + Acetyl Coenzyme A [mitochondrion] | several | - | Hadhb | -
Acetyl Coenzyme A C-Acyltransferase | 4Z,7Z,10Z-Hexadecatrienoyl Coenzyme A [mitochondrion] + Acetyl Coenzyme A [mitochondrion] + 1.54188 prot_Q3UKH3 [cytoplasm] -> 3-Oxo-6Z,9Z,12Z-Octadecatrienoyl Coenzyme A [mitochondrion] + CoA [mitochondrion] | several | - | Acaa2 | -
Acetyl Coenzyme A C-Acyltransferase (reversible) | 3-Oxo-6Z,9Z,12Z-Octadecatrienoyl Coenzyme A [mitochondrion] + CoA [mitochondrion] + 1.53423 prot_Q3UKH3 [cytoplasm] -> 4Z,7Z,10Z-Hexadecatrienoyl Coenzyme A [mitochondrion] + Acetyl Coenzyme A [mitochondrion] | several | - | Acaa2 | -
Medium-Chain Acyl Coenzyme A Dehydrogenase | 4Z,7Z,10Z-Hexadecatrienoyl Coenzyme A [mitochondrion] + Oxygen [mitochondrion] + 101.989 prot_B1AR28 [cytoplasm] -> 2E,4Z,7Z,10Z-Hexadecatetraenoyl Coenzyme A [mitochondrion] + Hydrogen Peroxide [mitochondrion] | several | - | Acadvl | -
2, 4-Dienoyl Coenzyme A Reductase (NADPH) | 2E,4Z,7Z,10Z-Hexadecatetraenoyl Coenzyme A [mitochondrion] + H+ [mitochondrion] + NADPH [mitochondrion] + 3.09874 prot_Q4FJK0 [cytoplasm] -> 3Z,7Z,10Z-Hexadecatrienoyl Coenzyme A [mitochondrion] + NADP+ [mitochondrion] | several | - | Decr1 | -
2, 4-Dienoyl Coenzyme A Reductase (NADPH) (reversible) | 3Z,7Z,10Z-Hexadecatrienoyl Coenzyme A [mitochondrion] + NADP+ [mitochondrion] + 3.02585 prot_Q4FJK0 [cytoplasm] -> 2E,4Z,7Z,10Z-Hexadecatetraenoyl Coenzyme A [mitochondrion] + H+ [mitochondrion] + NADPH [mitochondrion] | several | - | Decr1 | -
2, 4-Dienoyl Coenzyme A Reductase (NADPH) | 2E,4Z,7Z,10Z-Hexadecatetraenoyl Coenzyme A [mitochondrion] + H+ [mitochondrion] + NADPH [mitochondrion] + 0.0956518 prot_A0A494B906 [cytoplasm] -> 3Z,7Z,10Z-Hexadecatrienoyl Coenzyme A [mitochondrion] + NADP+ [mitochondrion] | several | - | Decr2 | -
2, 4-Dienoyl Coenzyme A Reductase (NADPH) (reversible) | 3Z,7Z,10Z-Hexadecatrienoyl Coenzyme A [mitochondrion] + NADP+ [mitochondrion] + 0.208556 prot_A0A494B906 [cytoplasm] -> 2E,4Z,7Z,10Z-Hexadecatetraenoyl Coenzyme A [mitochondrion] + H+ [mitochondrion] + NADPH [mitochondrion] | several | - | Decr2 | -
Medium-Chain Acyl Coenzyme A Dehydrogenase | 4Z,7Z,10Z-Hexadecatrienoyl Coenzyme A [mitochondrion] + Oxygen [mitochondrion] + 71.26 prot_A0A0R4J083 [cytoplasm] -> 2E,4Z,7Z,10Z-Hexadecatetraenoyl Coenzyme A [mitochondrion] + Hydrogen Peroxide [mitochondrion] | several | - | Acadl | -
Medium-Chain Acyl Coenzyme A Dehydrogenase | 4Z,7Z,10Z-Hexadecatrienoyl Coenzyme A [mitochondrion] + Oxygen [mitochondrion] + 28.9744 prot_Q8BJT5 [cytoplasm] -> 2E,4Z,7Z,10Z-Hexadecatetraenoyl Coenzyme A [mitochondrion] + Hydrogen Peroxide [mitochondrion] | several | - | Acadm | -
Medium-Chain Acyl Coenzyme A Dehydrogenase | 4Z,7Z,10Z-Hexadecatrienoyl Coenzyme A [mitochondrion] + Oxygen [mitochondrion] + 13.5164 prot_Q8BTY0 [cytoplasm] -> 2E,4Z,7Z,10Z-Hexadecatetraenoyl Coenzyme A [mitochondrion] + Hydrogen Peroxide [mitochondrion] | several | - | Acad9 | -
Medium-Chain Acyl Coenzyme A Dehydrogenase | FAD [mitochondrion] + Gamma-Linolenoyl Coenzyme A [mitochondrion] + 101.989 prot_B1AR28 [cytoplasm] -> 2E,6Z,9Z,12Z-Octadecatetraenoyl Coenzyme A [mitochondrion] + FADH2 [mitochondrion] | several | - | Acadvl | -
Enoyl Coenzyme A Hydratase | 2E,6Z,9Z,12Z-Octadecatetraenoyl Coenzyme A [mitochondrion] + H2O [mitochondrion] + 0.00405221 prot_Q8BMS1 [cytoplasm] -> 3(S)-Hydroxy-6Z,9Z,12Z-Octadecatrienoyl Coenzyme A [mitochondrion] | several | - | Hadha | -
Enoyl Coenzyme A Hydratase | 2E,6Z,9Z,12Z-Octadecatetraenoyl Coenzyme A [mitochondrion] + H2O [mitochondrion] + 0.00154275 prot_Q8BH95 [cytoplasm] -> 3(S)-Hydroxy-6Z,9Z,12Z-Octadecatrienoyl Coenzyme A [mitochondrion] | several | - | Echs1 | -
Medium-Chain Acyl Coenzyme A Dehydrogenase | FAD [mitochondrion] + Gamma-Linolenoyl Coenzyme A [mitochondrion] + 71.26 prot_A0A0R4J083 [cytoplasm] -> 2E,6Z,9Z,12Z-Octadecatetraenoyl Coenzyme A [mitochondrion] + FADH2 [mitochondrion] | several | - | Acadl | -
Medium-Chain Acyl Coenzyme A Dehydrogenase | FAD [mitochondrion] + Gamma-Linolenoyl Coenzyme A [mitochondrion] + 28.9744 prot_Q8BJT5 [cytoplasm] -> 2E,6Z,9Z,12Z-Octadecatetraenoyl Coenzyme A [mitochondrion] + FADH2 [mitochondrion] | several | - | Acadm | -
Medium-Chain Acyl Coenzyme A Dehydrogenase | FAD [mitochondrion] + Gamma-Linolenoyl Coenzyme A [mitochondrion] + 13.5164 prot_Q8BTY0 [cytoplasm] -> 2E,6Z,9Z,12Z-Octadecatetraenoyl Coenzyme A [mitochondrion] + FADH2 [mitochondrion] | several | - | Acad9 | -
Acetyl Coenzyme A C-Acyltransferase | 3-Oxo-Dihomo-Gama-Linolenoyl Coenzyme A [mitochondrion] + CoA [mitochondrion] + 0.673437 prot_A0A0G2JER1 [cytoplasm] -> Acetyl Coenzyme A [mitochondrion] + Gamma-Linolenoyl Coenzyme A [mitochondrion] | several | - | Hadhb | -
Acetyl Coenzyme A C-Acyltransferase | 3-Oxo-Dihomo-Gama-Linolenoyl Coenzyme A [mitochondrion] + CoA [mitochondrion] + 1.53423 prot_Q3UKH3 [cytoplasm] -> Acetyl Coenzyme A [mitochondrion] + Gamma-Linolenoyl Coenzyme A [mitochondrion] | several | - | Acaa2 | -
3-Hydroxyacyl Coenzyme A Dehydrogenase | 3(S)-Hydroxy-Dihomo-Gama-Linolenoyl Coenzyme A [mitochondrion] + NAD+ [mitochondrion] + 0.00405221 prot_Q8BMS1 [cytoplasm] -> 3-Oxo-Dihomo-Gama-Linolenoyl Coenzyme A [mitochondrion] + H+ [mitochondrion] + NADH [mitochondrion] | several | - | Hadha | -
3-Hydroxyacyl Coenzyme A Dehydrogenase | 3(S)-Hydroxy-Dihomo-Gama-Linolenoyl Coenzyme A [mitochondrion] + NAD+ [mitochondrion] + 0.00526876 prot_Q61425 [cytoplasm] -> 3-Oxo-Dihomo-Gama-Linolenoyl Coenzyme A [mitochondrion] + H+ [mitochondrion] + NADH [mitochondrion] | several | - | Hadh | -
Enoyl Coenzyme A Hydratase | Trans-2-Cis,Cis,Cis-8,11,14-Eicosatetraenoyl Coenzyme A [mitochondrion] + H2O [mitochondrion] + 0.00154275 prot_Q8BH95 [cytoplasm] -> 3(S)-Hydroxy-Dihomo-Gama-Linolenoyl Coenzyme A [mitochondrion] | several | - | Echs1 | -
Dodecenoyl Coenzyme A Isomerase | Trans-3-Cis-8,11,14-Eicosatetraenoyl Coenzyme A [mitochondrion] + 0.014322 prot_A0A3Q4EC00 [cytoplasm] -> Trans-2-Cis,Cis,Cis-8,11,14-Eicosatetraenoyl Coenzyme A [mitochondrion] | several | - | Eci1 | -
Dodecenoyl Coenzyme A Isomerase | Trans-3-Cis-8,11,14-Eicosatetraenoyl Coenzyme A [mitochondrion] + 0.0214918 prot_Q3TCD4 [cytoplasm] -> Trans-2-Cis,Cis,Cis-8,11,14-Eicosatetraenoyl Coenzyme A [mitochondrion] | several | - | Eci2 | -
2, 4-Dienoyl Coenzyme A Reductase (NADPH) | 2-Trans-Cis,Cis,Cis,Cis-4,8,11,14-Eicosapentaenoyl Coenzyme A [mitochondrion] + H+ [mitochondrion] + NADPH [mitochondrion] + 0.0956518 prot_A0A494B906 [cytoplasm] -> Trans-3-Cis-8,11,14-Eicosatetraenoyl Coenzyme A [mitochondrion] + NADP+ [mitochondrion] | several | - | Decr2 | -
Medium-Chain Acyl Coenzyme A Dehydrogenase | Dihomo-Gamma-Linolenyl Coenzyme A [mitochondrion] + FAD [mitochondrion] + 101.989 prot_B1AR28 [cytoplasm] -> Trans-2-Cis,Cis,Cis-8,11,14-Eicosatetraenoyl Coenzyme A [mitochondrion] + FADH2 [mitochondrion] | several | - | Acadvl | -
Medium-Chain Acyl Coenzyme A Dehydrogenase | Dihomo-Gamma-Linolenyl Coenzyme A [mitochondrion] + FAD [mitochondrion] + 71.26 prot_A0A0R4J083 [cytoplasm] -> Trans-2-Cis,Cis,Cis-8,11,14-Eicosatetraenoyl Coenzyme A [mitochondrion] + FADH2 [mitochondrion] | several | - | Acadl | -
Medium-Chain Acyl Coenzyme A Dehydrogenase | Dihomo-Gamma-Linolenyl Coenzyme A [mitochondrion] + FAD [mitochondrion] + 28.9744 prot_Q8BJT5 [cytoplasm] -> Trans-2-Cis,Cis,Cis-8,11,14-Eicosatetraenoyl Coenzyme A [mitochondrion] + FADH2 [mitochondrion] | several | - | Acadm | -
Medium-Chain Acyl Coenzyme A Dehydrogenase | Dihomo-Gamma-Linolenyl Coenzyme A [mitochondrion] + FAD [mitochondrion] + 13.5164 prot_Q8BTY0 [cytoplasm] -> Trans-2-Cis,Cis,Cis-8,11,14-Eicosatetraenoyl Coenzyme A [mitochondrion] + FADH2 [mitochondrion] | several | - | Acad9 | -
B-ketoacyl synthetase (palmitate, n-C16:0) | Acetyl Coenzyme A + 20 H+ + 7 Malonyl Coenzyme A + 14 NADPH + 0.137239 prot_A0A0U1RNJ1 -> 7 CO2 + 8 CoA + 6 H2O + Hexadecanoate (N-C16:0) + 14 NADP+ | cytoplasm | 2.3.1.41, 2.3.1.85 | Fasn | -
Fatty acid synthase  n C180 | 3 H+ + Hexadecanoate (N-C16:0) + Malonyl Coenzyme A + 2 NADPH + 0.912804 prot_standard -> CO2 + CoA + H2O + 2 NADP+ + Octadecanoate (N-C18:0) | cytoplasm | 2.3.1.85 | - | -
B-ketoacyl synthetase (palmitate, n-C16:0) | Acetyl Coenzyme A + 20 H+ + 7 Malonyl Coenzyme A + 14 NADPH + 0.00208863 prot_A0A0G2JGX5 + 0.0162467 prot_A0A0R4J1P7 + 0.137239 prot_A0A0U1RNJ1 + 0.0108606 prot_D3Z136 -> 7 CO2 + 8 CoA + 6 H2O + Hexadecanoate (N-C16:0) + 14 NADP+ | cytoplasm | 2.3.1.41, 2.3.1.85 | Fasn and Elovl6 and Elovl5 and Elovl2 | -
RE0569 | Arachidoyl Coenzyme A [extracellular] + H+ [extracellular] + Malonyl Coenzyme A [extracellular] + 9.29519 prot_P58022 [cytoplasm] -> 3-Oxodocosanoyl Coenzyme A [extracellular] + CO2 [extracellular] + CoA [extracellular] | several | - | Loxl2 | -
HMR 2558 | 15(S)-Hydroperoxy-Epe + H+ + NADH + 0.912804 prot_standard -> 15S-Hydroperoxyeicosatetraenoate + NAD+ | cytoplasm | - | - | -
HMR 2560 | 15R-Hydroxy-5Z,8Z,11Z,13E,17Z-Eicosapentaenoic Acid + H2O + NAD+ + 0.912804 prot_standard -> 15(S)-Hydroperoxy-Epe + H+ + NADH | cytoplasm | - | - | -
HMR 2560 (reversible) | 15(S)-Hydroperoxy-Epe + H+ + NADH + 0.912804 prot_standard -> 15R-Hydroxy-5Z,8Z,11Z,13E,17Z-Eicosapentaenoic Acid + H2O + NAD+ | cytoplasm | - | - | -
HMR 2571 | 15R-Hydroxy-5Z,8Z,11Z,13E,17Z-Eicosapentaenoic Acid [endoplasmic_reticulum] + H2O [endoplasmic_reticulum] + NAD+ [endoplasmic_reticulum] + 0.912804 prot_standard [cytoplasm] -> 15(S)-Hydroperoxy-Epe [endoplasmic_reticulum] + H+ [endoplasmic_reticulum] + NADH [endoplasmic_reticulum] | several | - | - | -
HMR 2571 (reversible) | 15(S)-Hydroperoxy-Epe [endoplasmic_reticulum] + H+ [endoplasmic_reticulum] + NADH [endoplasmic_reticulum] + 0.912804 prot_standard [cytoplasm] -> 15R-Hydroxy-5Z,8Z,11Z,13E,17Z-Eicosapentaenoic Acid [endoplasmic_reticulum] + H2O [endoplasmic_reticulum] + NAD+ [endoplasmic_reticulum] | several | - | - | -

Subsystem: Fatty acid synthesis